One subsystem of genome2 (anttonalberdi/metadeep), a genome-scale metabolic model of an organism or community that the file does not name: 3 reactions and 3 genes.
The model file names no subsystems; reactions are grouped by the subsystem or pathway that their identifiers have in BiGG, VMH, KEGG or MetaCyc, so a group may be only a fragment of its pathway.

1. α-D-glucose-1-phosphate cytidylyltransferase
   H+ + α-D-glucopyranose 1-phosphate + CTP ⇌ CDP-α-D-glucose + diphosphate  (cytosol)
   Genes: NODE_65_length_136160_cov_47.507241_26

2. CDP-D-glucose-4,6-dehydratase
   CDP-α-D-glucose ⇌ H2O + CDP-4-dehydro-6-deoxy-α-D-glucose  (cytosol)
   Genes: NODE_65_length_136160_cov_47.507241_25

3. CDP-4-dehydro-6-deoxyglucose reductase
   CDP-4-dehydro-3,6-dideoxy-α-D-glucose + NAD(P)+ + H2O ⇌ CDP-4-dehydro-6-deoxy-α-D-glucose + NAD(P)H + H+  (cytosol)
   Genes: NODE_65_length_136160_cov_47.507241_24

Subsystem: superpathway of CDP-glucose-derived O-antigen building blocks biosynthesis